Starch and sucrose metabolism in Leclercia adecarboxylata KY2
Subsystem of AGORA2 Leclercia adecarboxylata KY2, a genome-scale metabolic model of Leclercia adecarboxylata KY2, version 2.01. It holds 21 reactions and 16 genes.
Reactions are grouped by the subsystem they have in other AGORA2 strains.

- Maltose + maltotriose -> D-glucose + Maltotetraose in the cytoplasm. Amylomaltase (maltotriose) (EC 2.4.1.25), encoded by RP28_RS16640. MetaNetX MNXR94163.
- Water + alpha-Methyl-D-glucoside <-> D-glucose + methanol in the cytoplasm. beta-glucosidase (methyl-alpha-D-glucoside) (EC 3.2.1.21), encoded by RP28_RS09780 or RP28_RS08080. MetaNetX MNXR94312.
- Water + beta-Methylglucoside <-> D-glucose + methanol in the cytoplasm. beta-glucosidase (EC 3.2.1.21), encoded by RP28_RS08080 or RP28_RS09780. MetaNetX MNXR94313.
- Maltose + hydrogenphosphate <-> beta D-Glucose 1-phosphate + D-glucose in the cytoplasm. Maltose phosphorylase (EC 2.4.1.8), encoded by RP28_RS18680 and RP28_RS18680. MetaNetX MNXR93724.
- hydrogenphosphate + Trehalose <-> beta D-Glucose 1-phosphate + D-glucose in the cytoplasm. alpha,alpha-Trehalose:orthophosphate beta-D-glucosyltransferase (EC 2.4.1.64), encoded by RP28_RS18680 and RP28_RS18680. MetaNetX MNXR93767.
- Maltose + Maltotetraose -> D-glucose + maltopentaose in the cytoplasm. Amylomaltase (maltotetraose) (EC 2.4.1.25), encoded by RP28_RS16640. MetaNetX MNXR94164.
- Maltose + maltopentaose -> D-glucose + Maltohexaose in the cytoplasm. Amylomaltase (maltopentaose) (EC 2.4.1.25), encoded by RP28_RS16640. MetaNetX MNXR94165.
- Maltose + Maltohexaose -> D-glucose + maltoheptaose in the cytoplasm. Amylomaltase (maltohexaose) (EC 2.4.1.25), encoded by RP28_RS16640. MetaNetX MNXR94166.
- maltoheptaose + hydrogenphosphate <-> D-Glucose 1-phosphate + Maltohexaose in the cytoplasm. Maltodextrin phosphorylase (maltoheptaose) (EC 2.4.1.1), encoded by RP28_RS16635. MetaNetX MNXR39736.
- maltopentaose + hydrogenphosphate <-> D-Glucose 1-phosphate + Maltotetraose in the cytoplasm. Maltodextrin phosphorylase (maltopentaose) (EC 2.4.1.1), encoded by RP28_RS16635. MetaNetX MNXR83380.
- Maltohexaose + hydrogenphosphate <-> D-Glucose 1-phosphate + maltopentaose in the cytoplasm. Maltodextrin phosphorylase (maltohexaose) (EC 2.4.1.1), encoded by RP28_RS16635. MetaNetX MNXR39735.
- cellobiose + Water -> 2 D-glucose in the cytoplasm. 1,4-beta-D-Glucan glucohydrolase (EC 3.2.1.21), encoded by RP28_RS09780 or RP28_RS08080. MetaNetX MNXR6106.
- ADP alpha-D-glucoside(2-) -> ADP + Glycogen + proton in the cytoplasm. glycogen synthase (ADPGlc) (EC 2.4.1.21), encoded by RP28_RS16600. MetaNetX MNXR80378.
- Glycogen + hydrogenphosphate -> D-Glucose 1-phosphate in the cytoplasm. glycogen phosphorylase, encoded by RP28_RS16635 or RP28_RS16605. MetaNetX MNXR93939.
- Water + Maltose -> 2 D-glucose in the cytoplasm. Alpha-Glucosidase (EC 3.2.1.20), encoded by RP28_RS23075 or RP28_RS21220. KEGG R00028; MetaNetX MNXR101350.
- Water + Maltose 6-phosphate -> D-Glucose 6-phosphate + D-glucose in the cytoplasm. maltose-6-phosphate hydrolase (EC 3.2.1.122), encoded by RP28_RS07205. MetaNetX MNXR93691.
- D-Glucose 6-phosphate + UDPglucose -> proton + alpha,alpha-Trehalose 6-phosphate + UDP in the cytoplasm. alpha,alpha-trehalose-phosphate synthase (UDP-forming) (EC 2.4.1.15), encoded by RP28_RS13305. MetaNetX MNXR69996.
- Water + alpha,alpha-Trehalose 6-phosphate -> D-Glucose 6-phosphate + D-glucose in the cytoplasm. trehalose-6-phosphate hydrolase (EC 3.2.1.93), encoded by RP28_RS11860. MetaNetX MNXR93690.
- Water + alpha,alpha-Trehalose 6-phosphate -> hydrogenphosphate + Trehalose in the cytoplasm. trehalose-phosphatase (EC 3.1.3.12), encoded by RP28_RS13310. MetaNetX MNXR5121.
- Water + Trehalose -> 2 D-glucose in the cytoplasm. Alpha, Alpha-Trehalase (EC 3.2.1.28), encoded by RP28_RS12740 or RP28_RS21855. KEGG R06103; MetaNetX MNXR95163.
- Water + UDPglucose -> D-Glucose 1-phosphate + 2 proton + UMP in the cytoplasm. UDPglucose Pyrophosphohydrolase (EC 3.6.1.45, 3.6.1.8, 3.6.1.9), encoded by RP28_RS21640. KEGG R00287; MetaNetX MNXR105070.